Path2Models BMID000000140723: Glycolysis / Gluconeogenesis
Organism: Salmonella dublin (strain CT_02021853)
47 reactions and 84 genes.
The model assigns no subsystems; reactions are grouped by the KEGG pathway of their KEGG reaction, so a group may be only a fragment of its pathway. Arrows are two-way because the pipeline did not curate directions.

1. D-fructose-1,6-bisphosphate D-glyceraldehyde-3-phosphate-lyase (glycerone-phosphate-forming) (MNXR2184_i), EC 4.1.2.13
   D-fructofuranose 1,6-bisphosphate(4-) <-> D-glyceraldehyde 3-phosphate + glycerone phosphate  (intracellular)
   Genes: SeD_A3410 or MetaCyc_GH9O_692_MONOMER or MetaCyc_GH9O_880_MONOMER or MetaCyc_GH9O_3619_MONOMER or MetaCyc_GH9O_3816_MONOMER or MetaCyc_GH9O_4688_MONOMER or MetaCyc_GH9O_4971_MONOMER or MetaCyc_GH9O_5042_MONOMER
   KEGG R01068, R01070

2. D-glyceraldehyde-3-phosphate:NAD+ oxidoreductase (phosphorylating) (MNXR2549_i), EC 1.2.1.12, 1.2.1.13, 1.2.1.59
   H(+) + NADH(2-) + 3-phosphonato-D-glyceroyl phosphate(4-) <-> D-glyceraldehyde 3-phosphate + NAD(+) + phosphate  (intracellular)
   Genes: SeD_A2066 or MetaCyc_GH9O_3818_MONOMER
   KEGG R01061

3. D-glyceraldehyde-3-phosphate aldose-ketose-isomerase (MNXR5115_i), EC 5.3.1.1
   glycerone phosphate <-> D-glyceraldehyde 3-phosphate  (intracellular)
   Genes: SeD_A4480 or MetaCyc_GH9O_5045_MONOMER
   KEGG R01015

4. D-glyceraldehyde-3-phosphate:NADP+ oxidoreductase (phosphorylating) (MNXR2550_i), EC 1.2.1.13, 1.2.1.59
   H(+) + 3-phosphonato-D-glyceroyl phosphate(4-) + NADPH <-> NADP(+) + D-glyceraldehyde 3-phosphate + phosphate  (intracellular)
   Genes: SeD_A2066
   KEGG R01063

5. Ethanol:NADP+ oxidoreductase (MNXR649_i), EC 1.1.1.1, 1.1.1.184, 1.1.1.191, 1.1.1.2, 1.1.1.21, 1.1.1.215, 1.1.1.263, 1.1.1.265, 1.1.1.283, 1.1.1.71, 1.1.1.72, 1.1.1.79, 1.1.1.91
   H(+) + NADPH + acetaldehyde <-> ethanol + NADP(+)  (intracellular)
   Genes: SeD_A1579 or SeD_A1715 or SeD_A1776 or SeD_A2828
   KEGG R00746

6. ethanol:NAD+ oxidoreductase (MNXR648_i), EC 1.1.1.1, 1.1.1.6, 1.1.1.71, 1.1.1.78
   H(+) + NADH(2-) + acetaldehyde <-> ethanol + NAD(+)  (intracellular)
   Genes: SeD_A1579 or SeD_A1715 or SeD_A1776 or SeD_A2828 or MetaCyc_GH9O_1491_MONOMER or MetaCyc_GH9O_1728_MONOMER or MetaCyc_GH9O_2684_MONOMER
   KEGG R00754

7. ethanol:cytochrome c oxidoreductase (MNXR59803_i), EC 1.1.2.8
   2 H(+) + 2 ferrocytochrome c + acetaldehyde <-> 2 ferricytochrome c + ethanol  (intracellular)
   Genes: SeD_A1579 or SeD_A1715 or SeD_A1776 or SeD_A2828
   KEGG R05198

8. ethanol:cytochrome c oxidoreductase (MNXR61040_i), EC 1.1.2.7
   2 H(+) + 2 a reduced cytochrome cL + acetaldehyde <-> ethanol + 2 Cytochrome cL  (intracellular)
   Genes: SeD_A1579 or SeD_A1715 or SeD_A1776 or SeD_A2828
   KEGG R09127

9. enzyme N6-(dihydrolipoyl)lysine:NAD+ oxidoreductase (MNXR60456_i), EC 1.8.1.4
   H(+) + NADH(2-) + Enzyme N6-(lipoyl)lysine <-> dihydrolipoylprotein + NAD(+)  (intracellular)
   Genes: SeD_A0167 or SeD_A0830 or SeD_A0831 or SeD_A0165 or SeD_A0166
   KEGG R07618

10. acetyl-CoA:enzyme N6-(dihydrolipoyl)lysine S-acetyltransferase (MNXR15075_i), EC 2.3.1.12
   dihydrolipoylprotein + acetyl-CoA(4-) <-> CoA + [Dihydrolipoyllysine-residue acetyltransferase] S-acetyldihydrolipoyllysine  (intracellular)
   Genes: SeD_A0166 or SeD_A0165 or SeD_A0167
   KEGG R02569

11. R03270 (MNXR59470_i), EC 1.2.4.1
   H(+) + [Dihydrolipoyllysine-residue acetyltransferase] S-acetyldihydrolipoyllysine + Thiamine diphosphate <-> 2-Hydroxyethyl-ThPP + Enzyme N6-(lipoyl)lysine  (intracellular)
   Genes: SeD_A0165 or SeD_A0166 or SeD_A0167
   KEGG R03270

12. pyruvate:thiamin diphosphate acetaldehydetransferase (decarboxylating) (MNXR59103_i), EC 1.2.4.1, 2.2.1.6, 4.1.1.1
   H(+) + H(+) + pyruvate + Thiamine diphosphate <-> CO(2) + 2-Hydroxyethyl-ThPP  (intracellular)
   Genes: SeD_A0165 or SeD_A0125 or SeD_A0126 or SeD_A4184 or SeD_A4185 or SeD_A4291 or SeD_A4292 or SeD_A0166 or SeD_A0167 or MetaCyc_GH9O_188_MONOMER or MetaCyc_GH9O_2586_MONOMER
   KEGG R00014

13. ATP:oxaloacetate carboxy-lyase (transphosphorylating;phosphoenolpyruvate-forming) (MNXR4383_i), EC 4.1.1.49
   CO(2) + ADP + phosphoenolpyruvate <-> ATP + oxaloacetate  (intracellular)
   Genes: SeD_A3869 or SeD_A4524 or MetaCyc_GH9O_4345_MONOMER or MetaCyc_GH9O_5094_MONOMER
   KEGG R00341

14. GTP:oxaloacetate carboxy-lyase (adding GTP;phosphoenolpyruvate-forming) (MNXR55831_i), EC 4.1.1.32
   H(+) + oxaloacetate + GTP <-> CO(2) + GDP(2-) + phosphoenolpyruvate  (intracellular)
   Genes: SeD_A3869 or SeD_A4524 or MetaCyc_GH9O_4345_MONOMER or MetaCyc_GH9O_5094_MONOMER
   KEGG R00431

15. pyruvate:ferredoxin 2-oxidoreductase (CoA-acetylating) (MNXR56605_i), EC 1.2.7.-, 1.2.7.1
   H(+) + CO(2) + reduced ferredoxin + acetyl-CoA(4-) <-> CoA + oxidized ferredoxin + pyruvate  (intracellular)
   Genes: SeD_A0165 or SeD_A0166 or SeD_A0167 or SeD_A0944 or SeD_A1037 or SeD_A3599 or SeD_A4519 or SeD_A1688
   KEGG R01196

16. ATP:pyruvate 2-O-phosphotransferase (MNXR4545_i), EC 2.7.1.40
   pyruvate + ATP <-> H(+) + ADP + phosphoenolpyruvate  (intracellular)
   Genes: SeD_A1360 or SeD_A1964 or SeD_A2896 or SeD_A1995 or MetaCyc_GH9O_1276_MONOMER or MetaCyc_GH9O_1948_MONOMER
   KEGG R00200

17. 2-phospho-D-glycerate hydro-lyase (phosphoenolpyruvate-forming) (MNXR1898_i), EC 4.2.1.11
   H2O + phosphoenolpyruvate <-> 2-phospho-D-glycerate  (intracellular)
   Genes: SeD_A3266 or MetaCyc_GH9O_3656_MONOMER
   KEGG R00658

18. 2-Phospho-D-glycerate 2,3-phosphomutase (MNXR4195_i), EC 5.4.2.1, 5.4.2.4
   3-phospho-D-glycerate <-> 2-phospho-D-glycerate  (intracellular)
   Genes: SeD_A0867 or SeD_A4090 or SeD_A4997 or MetaCyc_GH9O_2747_MONOMER or MetaCyc_GH9O_4590_MONOMER or MetaCyc_GH9O_5752_MONOMER
   KEGG R01518

19. ITP:oxaloacetate carboxy-lyase (adding ITP; phosphoenolpyruvate-forming) (MNXR57656_i), EC 4.1.1.32, 4.1.1.49
   H(+) + CO(2) + phosphoenolpyruvate + IDP <-> ITP(3-) + oxaloacetate  (intracellular)
   Genes: SeD_A3869 or SeD_A4524
   KEGG R00726

20. (S)-Lactate:NAD+ oxidoreductase (MNXR3215_i), EC 1.1.1.27
   H(+) + NADH(2-) + pyruvate <-> (S)-lactate + NAD(+)  (intracellular)
   Genes: SeD_A4080 or MetaCyc_GH9O_4579_MONOMER
   KEGG R00703

21. Acetaldehyde:NAD+ oxidoreductase (MNXR657_i), EC 1.17.1.4, 1.2.1.18, 1.2.1.19, 1.2.1.21, 1.2.1.22, 1.2.1.24, 1.2.1.28, 1.2.1.3, 1.2.1.31, 1.2.1.32, 1.2.1.36, 1.2.1.39, 1.2.1.41, 1.2.1.46, 1.2.1.47, 1.2.1.48, 1.2.1.5, 1.2.1.69, 1.2.1.8, 1.5.1.12
   H2O + acetaldehyde + NAD(+) <-> 2 H(+) + NADH(2-) + acetate  (intracellular)
   KEGG R00710

22. Acetate:CoA ligase (AMP-forming) (MNXR453_i), EC 6.2.1.1
   diphosphate(3-) + AMP + acetyl-CoA(4-) <-> CoA + acetate + ATP  (intracellular)
   Genes: SeD_A4670 or MetaCyc_GH9O_5259_MONOMER
   KEGG R00235

23. Acetate:CoA ligase (ADP-forming) (MNXR9724_i), EC 6.2.1.13
   CoA + acetate + ATP <-> acetyl-CoA(4-) + ADP + phosphate  (intracellular)
   Genes: SeD_A4670 or MetaCyc_GH9O_5259_MONOMER
   KEGG R00229

24. ATP:D-fructose-6-phosphate 1-phosphotransferase (MNXR39694_i), EC 2.7.1.11
   H(+) + D-fructofuranose 1,6-bisphosphate(4-) + ADP <-> ATP + beta-D-fructofuranose 6-phosphate(2-)  (intracellular)
   Genes: SeD_A2018 or SeD_A4460 or SeD_A4484 or SeD_A4814 or MetaCyc_GH9O_2011_MONOMER or MetaCyc_GH9O_5024_MONOMER
   KEGG R00756, R04779

25. D-Fructose-1,6-bisphosphate 1-phosphohydrolase (MNXR39683_i), EC 3.1.3.11
   H2O + D-fructofuranose 1,6-bisphosphate(4-) <-> beta-D-fructofuranose 6-phosphate(2-) + phosphate  (intracellular)
   Genes: SeD_A4484 or SeD_A4814 or SeD_A2018 or SeD_A4460 or MetaCyc_GH9O_5050_MONOMER or MetaCyc_GH9O_5545_MONOMER
   KEGG R00762, R04780

26. alpha-D-Glucose 6-phosphate ketol-isomerase (MNXR35757_i), EC 5.3.1.9
   beta-D-fructofuranose 6-phosphate(2-) <-> alpha-D-glucose 6-phosphate(2-)  (intracellular)
   Genes: SeD_A4615 or MetaCyc_GH9O_5189_MONOMER
   KEGG R02740

27. Protein-N(pai)-phosphohistidine:sugar N(pai)-phosphotransferase (MNXR15133_i), EC 2.7.1.69
   2 H(+) + alpha-D-glucose 6-phosphate(2-) + Protein histidine <-> D-glucopyranose + Protein N(pi)-phospho-L-histidine  (intracellular)
   Genes: SeD_A2166 or SeD_A2799
   KEGG R02738

28. Protein-N(pai)-phosphohistidine:sugar N(pai)-phosphotransferase (MNXR15929_i), EC 2.7.1.69
   2 H(+) + arbutin 6-phosphate + Protein histidine <-> hydroquinone O-beta-D-glucopyranoside + Protein N(pi)-phospho-L-histidine  (intracellular)
   Genes: SeD_A2799
   KEGG R05132

29. Protein-N(pai)-phosphohistidine:sugar N(pai)-phosphotransferase (MNXR59641_i), EC 2.7.1.69
   2 H(+) + salicin-6-phosphate + Protein histidine <-> salicin + Protein N(pi)-phospho-L-histidine  (intracellular)
   Genes: SeD_A2799
   KEGG R04394

30. alpha-D-Glucose 1-phosphate 1,6-phosphomutase (MNXR34277_i), EC 5.4.2.10, 5.4.2.2, 5.4.2.5, 5.4.2.6, 5.4.2.8
   alpha-D-glucose 6-phosphate(2-) <-> alpha-D-glucose 1-phosphate(2-)  (intracellular)
   Genes: SeD_A0806 or MetaCyc_GH9O_2836_MONOMER
   KEGG R00959

31. alpha-D-glucose-1-phosphate phosphohydrolase (MNXR35543_i), EC 3.1.3.10
   H2O + alpha-D-glucose 1-phosphate(2-) <-> phosphate + alpha-D-glucose  (intracellular)
   Genes: SeD_A1192
   KEGG R00947

32. D-glucose 1-epimerase (MNXR6549_i), EC 5.1.3.3
   beta-D-glucose <-> alpha-D-glucose  (intracellular)
   Genes: SeD_A0868 or MetaCyc_GH9O_2745_MONOMER
   KEGG R01602

33. ATP:alpha-D-glucose 6-phosphotransferase (MNXR14890_i), EC 2.7.1.1, 2.7.1.2
   H(+) + alpha-D-glucose 6-phosphate(2-) + ADP <-> ATP + alpha-D-glucose  (intracellular)
   Genes: SeD_A2765
   KEGG R01786

34. alpha-D-Glucose 6-phosphate phosphohydrolase (MNXR14892_i), EC 3.1.3.9
   H2O + alpha-D-glucose 6-phosphate(2-) <-> phosphate + alpha-D-glucose  (intracellular)
   Genes: SeD_A2765
   KEGG R01788

35. Polyphosphate:D-glucose 6-phosphotransferase (MNXR14977_i), EC 2.7.1.63
   an oligophosphate + alpha-D-glucose <-> an oligophosphate + alpha-D-glucose 6-phosphate(2-)  (intracellular)
   Genes: SeD_A2765
   KEGG R02189

36. Polyphosphate:D-glucose 6-phosphotransferase (MNXR14975_i), EC 2.7.1.63
   beta-D-glucose + an oligophosphate <-> an oligophosphate + beta-D-glucose 6-phosphate(2-)  (intracellular)
   Genes: SeD_A2765
   KEGG R02187

37. D-glucose-6-phosphate aldose-ketose-isomerase (MNXR31472_i), EC 5.3.1.9
   beta-D-fructofuranose 6-phosphate(2-) <-> beta-D-glucose 6-phosphate(2-)  (intracellular)
   Genes: SeD_A4615 or MetaCyc_GH9O_5189_MONOMER
   KEGG R00771, R03321

38. ATP:beta-D-glucose 6-phosphotransferase (MNXR5673_i), EC 2.7.1.1, 2.7.1.2
   H(+) + beta-D-glucose 6-phosphate(2-) + ADP <-> beta-D-glucose + ATP  (intracellular)
   Genes: SeD_A2765 or MetaCyc_GH9O_555_MONOMER
   KEGG R01600

39. ADP:D-glucose 6-phosphotransferase (MNXR18585_i), EC 2.7.1.147
   H(+) + AMP + beta-D-glucose 6-phosphate(2-) <-> beta-D-glucose + ADP  (intracellular)
   Genes: SeD_A2765
   KEGG R09086

40. alpha-D-Glucose 6-phosphate ketol-isomerase (MNXR6501_i), EC 5.1.3.15, 5.3.1.9
   alpha-D-glucose 6-phosphate(2-) <-> beta-D-glucose 6-phosphate(2-)  (intracellular)
   Genes: SeD_A4615 or SeD_A2067
   KEGG R02739

41. Arbutin 6-phosphate glucohydrolase (MNXR15930_i), EC 3.2.1.86
   H2O + arbutin 6-phosphate <-> hydroquinone + beta-D-glucose 6-phosphate(2-)  (intracellular)
   Genes: SeD_A2028 or SeD_A3388 or SeD_A4171
   KEGG R05133

42. Salicin 6-phosphate glucohydrolase (MNXR54928_i), EC 3.2.1.86
   H2O + salicin-6-phosphate <-> salicyl alcohol + beta-D-glucose 6-phosphate(2-)  (intracellular)
   Genes: SeD_A2028 or SeD_A3388 or SeD_A4171
   KEGG R05134

43. ADP:D-glucose 6-phosphotransferase (MNXR18584_i), EC 2.7.1.147
   H(+) + AMP + alpha-D-glucose 6-phosphate(2-) <-> ADP + alpha-D-glucose  (intracellular)
   Genes: SeD_A2765
   KEGG R09085

44. D-Glucose-1-phosphate:D-glucose-1-phosphate 6-phosphotransferase (MNXR35545_i), EC 2.7.1.41
   alpha-D-glucose 1,6-bisphosphate(4-) + alpha-D-glucose <-> 2 alpha-D-glucose 1-phosphate(2-)  (intracellular)
   Genes: SeD_A1192
   KEGG R00960

45. ADP:D-fructose-6-phosphate 1-phosphotransferase (MNXR39702_i), EC 2.7.1.146
   H(+) + AMP + D-fructofuranose 1,6-bisphosphate(4-) <-> ADP + beta-D-fructofuranose 6-phosphate(2-)  (intracellular)
   Genes: SeD_A2018 or SeD_A4460 or SeD_A4484 or SeD_A4814
   KEGG R05805, R09084

46. 3-phospho-D-glycerate 1,2-phosphomutase (MNXR1775_i), EC 5.4.2.1, 5.4.2.4
   H(+) + 2,3-bisphosphonato-D-glycerate(5-) <-> 3-phosphonato-D-glyceroyl phosphate(4-)  (intracellular)
   Genes: MetaCyc_GH9O_2747_MONOMER or MetaCyc_GH9O_4590_MONOMER
   KEGG R01662

47. ATP:3-phospho-D-glycerate 1-phosphotransferase (MNXR4189_i), EC 2.7.2.3
   3-phosphonato-D-glyceroyl phosphate(4-) + ADP <-> 3-phospho-D-glycerate + ATP  (intracellular)
   Genes: SeD_A3411 or MetaCyc_GH9O_3817_MONOMER
   KEGG R01512